One subsystem of AGORA2 Escherichia coli 99 0670, a genome-scale metabolic model of Escherichia coli 99 0670, version 2.01: 9 reactions and 16 genes.

- 3,4-Dihydroxymandelaldehyde + H+ + NADH ⇌ 3,4-Dihydroxyphenylethyleneglycol + NAD+ in the cytosol. 3, 4-Dihydroxyphenylethyleneglycol:NAD+ Oxidoreductase (EC 1.1.1.1), encoded by BC77_RS00020 or BC77_RS20905 or BC77_RS23825 or BC77_RS23395 or BC77_RS14960 or BC77_RS03270.
- 2,5-dihydroxybenzoate + O2 ⇌ H+ + Maleylpyruvate in the cytosol. Gentisate:oxygen 1,2-oxidoreductase (decyclizing), encoded by BC77_RS10225 or WP_000131688.1.
- Maleylpyruvate ⇌ 3-Fumarylpyruvate in the cytosol. 3-Maleylpyruvate cis-trans-isomerase, encoded by WP_000861334.1.
- L-Arogenate + NAD+ ⇌ CO2 + NADH + L-tyrosine in the cytosol. Arogenate dehydrogenase (NAD+) (EC 1.3.1.43), encoded by 1005423.3.3562_10_23.peg.
- S-Adenosyl-L-methionine + NADPH + L-tyrosine ⇌ 5-Deoxyadenosine + H+ + Iminoglycine + L-methionine + NADP+ + p-Cresol in the cytosol. 2-iminoacetate synthase, encoded by 1005423.3.4951.peg.
- 2-Oxoglutarate + L-tyrosine ⇌ 3-(4-hydroxyphenyl)pyruvate + L-glutamate in the cytosol. Tyrosine Transaminase (EC 2.6.1.1, 2.6.1.5, 2.6.1.57, 2.6.1.9), encoded by 1005423.3.1325_21.peg or 1005423.3.1553_20.peg or 1005423.3.5022_16.peg.
- 2 3-(4-hydroxyphenyl)pyruvate + O2 → 2 4-hydroxyphenylacetate + 2 CO2 in the cytosol. 4-Hydroxyphenylpyruvate:oxygen oxidoreductase (decarboxylating), encoded by WP_000815358.1.
- NAD+ + Prephenate → 3-(4-hydroxyphenyl)pyruvate + CO2 + NADH in the cytosol. prephenate dehydrogenase (EC 1.3.1.12), encoded by 1005423.3.3562_10_23.peg.
- NADP+ + Prephenate → 3-(4-hydroxyphenyl)pyruvate + CO2 + NADPH in the cytosol. PrephenateNADP+ oxidoreductase(decarboxylating) (EC 1.3.1.13), encoded by BC77_RS07825.

Subsystem: Tyrosine metabolism